model_Formicicum_BIT2 (pg42876/Formicicum_project): Transport, extracellular
Organism: an organism or community that the file does not name
47 reactions and 22 genes.
The model file names no subsystems; reactions are grouped by the subsystem or pathway that their identifiers have in BiGG, VMH, KEGG or MetaCyc, so a group may be only a fragment of its pathway.

reaction | equation | compartment | EC | gene rule | PMID
FATP9t: na1_c + nrvnc_c ⇌ na1_e + nrvnc_e | Nervonic acid [cytosol] + Sodium [cytosol] <=> Sodium [extracellular space] + Nervonic acid [extracellular space] | several | - | EKF84717 or EKF86099 or EKF85417 | -
FATP8t: na1_c + lgnc_c ⇌ na1_e + lgnc_e | Lignoceric acid [cytosol] + Sodium [cytosol] <=> Sodium [extracellular space] + Lignoceric acid [extracellular space] | several | - | EKF84717 or EKF86099 or EKF85417 | -
FATP7t: na1_c + crvnc_c ⇌ na1_e + crvnc_e | Cervonic acid, C22:6 n-3 [cytosol] + Sodium [cytosol] <=> Sodium [extracellular space] + Cervonic acid, C22:6 n-3 [extracellular space] | several | - | EKF84717 or EKF86099 or EKF85417 | -
FATP6t: na1_c + adrn_c ⇌ na1_e + adrn_e | Adrenic acid [cytosol] + Sodium [cytosol] <=> Adrenic acid [extracellular space] + Sodium [extracellular space] | several | - | EKF84717 or EKF86099 or EKF85417 | -
SUCCt4_3: 3.0 na1_e + succ_e ⇌ 3.0 na1_c + succ_c | 3 Sodium [extracellular space] + Succinate [extracellular space] <=> 3 Sodium [cytosol] + Succinate [cytosol] | several | - | EKF86199 or EKF86197 | -
SUCCt4_2: 2.0 na1_e + succ_e ⇌ 2.0 na1_c + succ_c | 2 Sodium [extracellular space] + Succinate [extracellular space] <=> 2 Sodium [cytosol] + Succinate [cytosol] | several | - | EKF86199 or EKF86197 | -
SUCCt2r: h_e + succ_e ⇌ h_c + succ_c | H+ [extracellular space] + Succinate [extracellular space] <=> H+ [cytosol] + Succinate [cytosol] | several | - | EKF86199 | -
GALt4_2: gal_e + 2.0 na1_e ⇌ gal_c + 2.0 na1_c | D-Galactose [extracellular space] + 2 Sodium [extracellular space] <=> D-Galactose [cytosol] + 2 Sodium [cytosol] | several | - | EKF84697 | -
GALt2_2: gal_e + 2.0 h_e ⇌ gal_c + 2.0 h_c | D-Galactose [extracellular space] + 2 H+ [extracellular space] <=> D-Galactose [cytosol] + 2 H+ [cytosol] | several | - | EKF84697 | -
GALt4: gal_e + na1_e ⇌ gal_c + na1_c | D-Galactose [extracellular space] + Sodium [extracellular space] <=> D-Galactose [cytosol] + Sodium [cytosol] | several | - | EKF84697 | -
FORt: for_e ← for_c | Formate [cytosol] => Formate [extracellular space] | several | - | EKF87066 | -
GLYCt: glyc_c ⇌ glyc_e | Glycerol [cytosol] <=> Glycerol [extracellular space] | several | - | EKF85455 | -
FATP1t: hdca_c + na1_c ⇌ hdca_e + na1_e | Hexadecanoate (n-C16:0) [cytosol] + Sodium [cytosol] <=> Hexadecanoate (n-C16:0) [extracellular space] + Sodium [extracellular space] | several | - | EKF84717 or EKF86099 or EKF85417 | -
FATP3t: na1_c + ocdca_c ⇌ na1_e + ocdca_e | Sodium [cytosol] + Octadecanoate (n-C18:0) [cytosol] <=> Sodium [extracellular space] + Octadecanoate (n-C18:0) [extracellular space] | several | - | EKF84717 or EKF86099 or EKF85417 | -
FATP2t: na1_c + ocdcea_c ⇌ na1_e + ocdcea_e | Sodium [cytosol] + Octadecenoate (n-C18:1) [cytosol] <=> Sodium [extracellular space] + Octadecenoate (n-C18:1) [extracellular space] | several | - | EKF84717 or EKF86099 or EKF85417 | -
NH4t: nh4_e ⇌ nh4_c | Ammonium [extracellular space] <=> Ammonium [cytosol] | several | - | EKF85447 or EKF85445 or EKF85455 | -
MTHGXLt: mthgxl_c ⇌ mthgxl_e | Methylglyoxal [cytosol] <=> Methylglyoxal [extracellular space] | several | - | EKF85455 | -
UREAt: urea_e ⇌ urea_c | Urea [extracellular space] <=> Urea [cytosol] | several | - | EKF85455 or EKF84697 | -
UREAt5: h2o_e + urea_e ⇌ h2o_c + urea_c | Urea [extracellular space] + H2O [extracellular space] <=> Urea [cytosol] + H2O [cytosol] | several | - | EKF84697 | -
FE2t: fe2_e ⇌ fe2_c | Fe2+ [extracellular space] <=> Fe2+ [cytosol] | several | - | EKF85635 or EKF84740 or EKF85637 or EKF84958 | -
MALTPTabc: atp_c + h2o_c + maltpt_e → adp_c + h_c + maltpt_c + pi_c | Maltopentaose [extracellular space] + ATP [cytosol] + H2O [cytosol] => H+ [cytosol] + Phosphate [cytosol] + ADP [cytosol] + Maltopentaose [cytosol] | several | - | - | -
DRIBabc: atp_c + h2o_c + drib_e → adp_c + h_c + pi_c + drib_c | ATP [cytosol] + H2O [cytosol] + Deoxyribose [extracellular space] => H+ [cytosol] + Phosphate [cytosol] + Deoxyribose [cytosol] + ADP [cytosol] | several | - | - | -
NAt: na1_e ⇌ na1_c | Sodium [extracellular space] <=> Sodium [cytosol] | several | - | EKF84697 | -
NaKt: atp_c + h2o_c + 3.0 na1_c + 2.0 k_e → adp_c + h_c + 2.0 k_c + pi_c + 3.0 na1_e | ATP [cytosol] + 2 Potassium [extracellular space] + 3 Sodium [cytosol] + H2O [cytosol] => H+ [cytosol] + 2 Potassium [cytosol] + 3 Sodium [extracellular space] + Phosphate [cytosol] + ADP [cytosol] | several | 3.6.3.9 | - | -
PIt2r: h_e + pi_e ⇌ h_c + pi_c | H+ [extracellular space] + Phosphate [extracellular space] <=> H+ [cytosol] + Phosphate [cytosol] | several | - | EKF86066 | -
GLCt2_2: glc__D_e + 2.0 h_e ⇌ glc__D_c + 2.0 h_c | D-Glucose [extracellular space] + 2 H+ [extracellular space] <=> D-Glucose [cytosol] + 2 H+ [cytosol] | several | - | EKF84697 | -
GLCt4_2: glc__D_e + 2.0 na1_e ⇌ glc__D_c + 2.0 na1_c | D-Glucose [extracellular space] + 2 Sodium [extracellular space] <=> D-Glucose [cytosol] + 2 Sodium [cytosol] | several | - | EKF84697 | -
CITt4_3: cit_e + 3.0 na1_e ⇌ cit_c + 3.0 na1_c | Citrate [extracellular space] + 3 Sodium [extracellular space] <=> Citrate [cytosol] + 3 Sodium [cytosol] | several | - | EKF86199 or EKF86197 | -
AKGt4_3: akg_e + 3.0 na1_e ⇌ akg_c + 3.0 na1_c | 2-Oxoglutarate [extracellular space] + 3 Sodium [extracellular space] <=> 3 Sodium [cytosol] + 2-Oxoglutarate [cytosol] | several | - | EKF86199 or EKF86197 | -
AKGt2r: akg_e + h_e ⇌ akg_c + h_c | 2-Oxoglutarate [extracellular space] + H+ [extracellular space] <=> H+ [cytosol] + 2-Oxoglutarate [cytosol] | several | - | EKF86199 | -
PNTOt4: na1_e + pnto__R_e ⇌ na1_c + pnto__R_c | Sodium [extracellular space] + (R)-Pantothenate [extracellular space] <=> Sodium [cytosol] + (R)-Pantothenate [cytosol] | several | - | EKF85531 or EKF84697 | -
PNTOt2: h_e + pnto__R_e ⇌ h_c + pnto__R_c | H+ [extracellular space] + (R)-Pantothenate [extracellular space] <=> H+ [cytosol] + (R)-Pantothenate [cytosol] | several | - | EKF85531 or EKF84697 | -
NAt3_1: na1_c + h_e ⇌ h_c + na1_e | H+ [extracellular space] + Sodium [cytosol] <=> H+ [cytosol] + Sodium [extracellular space] | several | - | EKF84747 or EKF86616 | -
HKt: atp_c + h2o_c + k_e → adp_c + k_c + pi_c + h_e | ATP [cytosol] + Potassium [extracellular space] + H2O [cytosol] => Potassium [cytosol] + H+ [extracellular space] + Phosphate [cytosol] + ADP [cytosol] | several | 3.6.3.10, 3.6.3.12 | EKF86994 | -
PROt4: na1_e + pro__L_e → na1_c + pro__L_c | L-Proline [extracellular space] + Sodium [extracellular space] => L-Proline [cytosol] + Sodium [cytosol] | several | - | EKF85531 or EKF84697 | -
GLYALDt: glyald_e ⇌ glyald_c | D-Glyceraldehyde [extracellular space] <=> D-Glyceraldehyde [cytosol] | several | - | EKF85455 | -
PROt2r: h_e + pro__L_e → h_c + pro__L_c | L-Proline [extracellular space] + H+ [extracellular space] => L-Proline [cytosol] + H+ [cytosol] | several | - | EKF85531 or EKF84697 | -
Kt2r: h_e + k_e → h_c + k_c | H+ [extracellular space] + Potassium [extracellular space] => H+ [cytosol] + Potassium [cytosol] | several | - | EKF86647 or EKF86712 | -
H2Ot: h2o_e ⇌ h2o_c | H2O [extracellular space] <=> H2O [cytosol] | several | - | EKF85455 or EKF84697 | -
MALTTTRabc: atp_c + h2o_c + maltttr_e → adp_c + h_c + maltttr_c + pi_c | ATP [cytosol] + Maltotetraose [extracellular space] + H2O [cytosol] => H+ [cytosol] + Maltotetraose [cytosol] + Phosphate [cytosol] + ADP [cytosol] | several | 3.6.3 | - | -
SO4HCOtex: 2.0 hco3_c + so4_e ⇌ so4_c + 2.0 hco3_e | Sulfate [extracellular space] + 2 Bicarbonate [cytosol] <=> Sulfate [cytosol] + 2 Bicarbonate [extracellular space] | several | - | EKF84705 | -
CO2t: co2_e ⇌ co2_c | CO2 [extracellular space] <=> CO2 [cytosol] | several | - | EKF85455 | -
CBL1abc: atp_c + h2o_c + cbl1_e → adp_c + cbl1_c + h_c + pi_c | ATP [cytosol] + H2O [cytosol] + Cob(I)alamin [extracellular space] => H+ [cytosol] + Cob(I)alamin [cytosol] + Phosphate [cytosol] + ADP [cytosol] | several | 3.6.3.33 | - | -
SO4CLtex: 2.0 cl_c + so4_e → so4_c + 2.0 cl_e | 2 Chloride [cytosol] + Sulfate [extracellular space] => Sulfate [cytosol] + 2 Chloride [extracellular space] | several | - | EKF84705 | -
CLHCOtex: 2.0 hco3_c + cl_e → cl_c + 2.0 hco3_e | 2 Bicarbonate [cytosol] + Chloride [extracellular space] => Chloride [cytosol] + 2 Bicarbonate [extracellular space] | several | - | EKF84705 | -
SO4OXAtex2: oxa_c + 2.0 so4_e → 2.0 so4_c + oxa_e | 2 Sulfate [extracellular space] + Oxalate [cytosol] => Oxalate [extracellular space] + 2 Sulfate [cytosol] | several | - | EKF84705 | -
OXAHCOtex: 2.0 hco3_c + oxa_e → oxa_c + 2.0 hco3_e | Oxalate [extracellular space] + 2 Bicarbonate [cytosol] => Oxalate [cytosol] + 2 Bicarbonate [extracellular space] | several | - | EKF84705 | -